# Biosynthesis of various plant secondary metabolites - Bifidobacterium longum DJO10A
KEGG pathway blj00999
Organism: Bifidobacterium longum DJO10A (Prokaryotes > Bacteria > Actinomycetota > Bifidobacterium)
The steps and any description are KEGG's general ones. This genome's genes are matched to them by orthology.
Class: Metabolism > Biosynthesis of other secondary metabolites

Reactions:
  L-Methionine => S-Adenosyl-L-methionine. Orthophosphate + Diphosphate + S-Adenosyl-L-methionine <=> ATP + L-Methionine + H2O (R00177, EC 2.5.1.6). Catalysed by S-adenosylmethionine synthetase: metK (BLD_1963).
  cis-beta-D-Glucosyl-2-hydroxycinnamate => cis-2-Hydroxycinnamate. cis-beta-D-Glucosyl-2-hydroxycinnamate + H2O <=> cis-2-Hydroxycinnamate + D-Glucose (R04998, EC 3.2.1.21). Catalysed by beta-glucosidase: bglX2 (BLD_1934), bglX (BLD_1945).
